detoxification of reactive carbonyls in chloroplasts in an organism or community that the file does not name
Subsystem of filtered-Reactions.tbl (DriesClose/Validation-PaRMMoSaHN), a genome-scale metabolic model of an organism or community that the file does not name. It holds 26 reactions and 5 genes.

1. Ethanol:NADP+ oxidoreductase, EC 1.1.1.2
   NADP + Ethanol <-> H+ + NADPH + Acetaldehyde  (cytosol)
   Genes: OCPOBL_02805
   KEGG R00746; MetaNetX MNXR95726

2. Glycerol:NAD+ oxidoreductase, EC 1.1.1.1
   NAD + Glycerol <-> H+ + NADH + D-Glyceraldehyde  (cytosol)
   Genes: OCPOBL_02805 or OCPOBL_03470 or OCPOBL_06535 or OCPOBL_08295 or OCPOBL_15640
   KEGG R01036; MetaNetX MNXR95709

3. Glycerol:NADP+ oxidoreductase, EC 1.1.1.21, 1.1.1.139
   NADP + Glycerol <-> H+ + NADPH + D-Glyceraldehyde  (cytosol)
   Genes: OCPOBL_02805 or OCPOBL_03470
   KEGG R01041; MetaNetX MNXR95711

4. Xylitol:NADP+ oxidoreductase, EC 1.1.1.21, 1.1.1.139
   NADP + Xylitol <-> H+ + NADPH + Xylose  (cytosol)
   Genes: OCPOBL_02805 or OCPOBL_03470
   KEGG R01431; MetaNetX MNXR105261

5. L-Arabitol:NAD+ 1-oxidoreductase, EC 1.1.1.21, 1.1.1.139
   NAD + L-Lyxitol <-> H+ + NADH + L-Arabinose  (cytosol)
   Genes: OCPOBL_02805 or OCPOBL_03470
   KEGG R01758; MetaNetX MNXR107157

6. L-Arabitol:NADP+ 1-oxidoreductase, EC 1.1.1.21, 1.1.1.139
   NADP + L-Lyxitol <-> H+ + NADPH + L-Arabinose  (cytosol)
   Genes: OCPOBL_02805 or OCPOBL_03470
   KEGG R01759; MetaNetX MNXR107158

7. D-Glucitol:NADP+ 1-oxidoreductase, EC 1.1.1.21, 1.1.1.139
   NADP + Sorbitol <-> H+ + D-Glucose + NADPH  (cytosol)
   Genes: OCPOBL_02805 or OCPOBL_03470

8. Propane-1,2-diol:NAD+ 1-oxidoreductase, EC 1.1.1.21, 1.1.1.139
   NADP + 1,2-Propanediol <-> H+ + NADPH + Lactaldehyde  (cytosol)
   Genes: OCPOBL_02805 or OCPOBL_03470
   KEGG R02259, R02577; MetaNetX MNXR107414

9. Lactaldehyde:NAD+ 1-oxidoreductase, EC 1.1.1.21, 1.1.1.139
   NAD + Lactaldehyde <-> H+ + NADH + 2-Oxopropanal  (cytosol)
   Genes: OCPOBL_02805 or OCPOBL_03470
   KEGG R02531, R10715; MetaNetX MNXR95715

10. (R)-Lactaldehyde:NAD+ oxidoreductase, EC 1.1.1.21, 1.1.1.139
   NAD + D-Lactaldehyde <-> H+ + NADH + 2-Oxopropanal  (cytosol)
   Genes: OCPOBL_02805
   KEGG R02527; MetaNetX MNXR101008

11. indole-3-ethanol:NADP+ oxidoreductase, EC 1.1.1.2
   NADP + Tryptophol <-> H+ + NADPH + Indoleacetaldehyde  (cytosol)
   Genes: OCPOBL_02805
   KEGG R02680; MetaNetX MNXR107662

12. 6-Hydroxyhexanoate:NADP+ oxidoreductase, EC 1.1.1.2
   NADP + 6-Hydroxyhexanoate <-> H+ + NADPH + 6-Oxohexanoate  (cytosol)
   Genes: OCPOBL_02805
   KEGG R05231; MetaNetX MNXR109407

13. Alditol:NAD+ 1-oxidoreductase, EC 1.1.1.21, 1.1.1.139
   NAD + Alditol <-> H+ + NADH + Aldose  (cytosol)
   Genes: OCPOBL_02805 or OCPOBL_03470
   KEGG R02819; MetaNetX MNXR107749

14. Alditol:NADP+ 1-oxidoreductase, EC 1.1.1.21, 1.1.1.139
   NADP + Alditol <-> H+ + NADPH + Aldose  (cytosol)
   Genes: OCPOBL_02805 or OCPOBL_03470
   KEGG R02820; MetaNetX MNXR107750

15. galactitol:NAD+ 1-oxidoreductase, EC 1.1.1.21, 1.1.1.139
   H+ + NADH + Galactose <-> NAD + Dulcose  (cytosol)
   Genes: OCPOBL_02805 or OCPOBL_03470
   KEGG R01093; MetaNetX MNXR106821

16. galactitol:NADP+ 1-oxidoreductase, EC 1.1.1.21, 1.1.1.139
   H+ + NADPH + Galactose <-> NADP + Dulcose  (cytosol)
   Genes: OCPOBL_02805 or OCPOBL_03470
   KEGG R01095; MetaNetX MNXR100003

17. galactitol:NAD+ 1-oxidoreductase, EC 1.1.1.21, 1.1.1.139
   H+ + NADH + beta D-Galactose <-> NAD + Dulcose  (cytosol)
   Genes: OCPOBL_02805 or OCPOBL_03470

18. galactitol:NADP+ 1-oxidoreductase, EC 1.1.1.21, 1.1.1.139
   H+ + NADPH + beta D-Galactose <-> NADP + Dulcose  (cytosol)
   Genes: OCPOBL_02805 or OCPOBL_03470

19. xylitol:NADP+ oxidoreductase, EC 1.1.1.21, 1.1.1.139
   NADP + Xylitol <-> H+ + NADPH + alpha-D-Xylose  (cytosol)
   Genes: OCPOBL_02805 or OCPOBL_03470

20. xylitol:NADP+ oxidoreductase, EC 1.1.1.21, 1.1.1.139
   NADP + Xylitol <-> H+ + NADPH + beta-D-Xylose  (cytosol)
   Genes: OCPOBL_02805 or OCPOBL_03470

21. L-Arabitol:NAD+ 1-oxidoreductase, EC 1.1.1.21, 1.1.1.139
   NAD + L-Lyxitol <-> H+ + NADH + beta-L-Arabinose  (cytosol)
   Genes: OCPOBL_02805 or OCPOBL_03470

22. L-Arabitol:NADP+ 1-oxidoreductase, EC 1.1.1.21, 1.1.1.139
   NADP + L-Lyxitol <-> H+ + NADPH + beta-L-Arabinose  (cytosol)
   Genes: OCPOBL_02805 or OCPOBL_03470

23. L-Arabitol:NAD+ 1-oxidoreductase, EC 1.1.1.21, 1.1.1.139
   NAD + L-Lyxitol <-> H+ + NADH + alpha-L-Arabinose  (cytosol)
   Genes: OCPOBL_02805 or OCPOBL_03470

24. L-Arabitol:NADP+ 1-oxidoreductase, EC 1.1.1.21, 1.1.1.139
   NADP + L-Lyxitol <-> H+ + NADPH + alpha-L-Arabinose  (cytosol)
   Genes: OCPOBL_02805 or OCPOBL_03470

25. Propane-1,2-diol:NAD+ 1-oxidoreductase, EC 1.1.1.21, 1.1.1.139
   NADP + (2S)-propane-1,2-diol <-> H+ + NADPH + L-Lactaldehyde  (cytosol)
   Genes: OCPOBL_02805 or OCPOBL_03470

26. Propane-1,2-diol:NAD+ 1-oxidoreductase, EC 1.1.1.21, 1.1.1.139
   NADP + (R)-1,2-Propanediol <-> H+ + NADPH + D-Lactaldehyde  (cytosol)
   Genes: OCPOBL_02805 or OCPOBL_03470

Genes: OCPOBL_02805, OCPOBL_03470, OCPOBL_06535, OCPOBL_08295, OCPOBL_15640